AGORA2 Blautia nov ERR1022306: Lysine metabolism
Organism: Blautia nov ERR1022306
6 reactions and 5 genes.

- LL-2,6-Diaminoheptanedioate + 2-Oxoglutarate <=> L-glutamate + H2O + H+ + 2,3,4,5-Tetrahydrodipicolinate in the cytosol. L,L-diaminopimelate aminotransferase (EC 2.6.1.83), encoded by ERR1022306.contigs.RAST.CDS.3386.
- 2-Oxoglutarate + N-Succinyl-LL-2,6-diaminoheptanedioate <=> L-glutamate + N-Succinyl-2-L-amino-6-oxoheptanedioate in the cytosol. succinyldiaminopimelate transaminase (EC 2.6.1.17), encoded by ERR1022306.contigs.RAST.CDS.584.
- LL-2,6-Diaminoheptanedioate <=> meso-2,6-Diaminoheptanedioate in the cytosol. diaminopimelate epimerase (EC 5.1.1.7), encoded by ERR1022306.contigs.RAST.CDS.1500.
- meso-2,6-Diaminoheptanedioate + H+ => CO2 + L-lysine in the cytosol. diaminopimelate decarboxylase (EC 4.1.1.20), encoded by ERR1022306.contigs.RAST.CDS.824.
- H+ + L-lysine => 1,5-Diaminopentane + CO2 in the cytosol. lysine decarboxylase (EC 4.1.1.18), encoded by ERR1022306.contigs.RAST.CDS.3052.
- L-2-Amino-6-oxopimelate => H2O + H+ + 2,3,4,5-Tetrahydrodipicolinate in the cytosol. L-2-Amino-6-oxopimelate conversion to 2,3,4,5-Tetrahydrodipicolinate (spontaneous), no gene assigned.

Genes: ERR1022306.contigs.RAST.CDS.3386, ERR1022306.contigs.RAST.CDS.824, ERR1022306.contigs.RAST.CDS.1500, ERR1022306.contigs.RAST.CDS.3052, ERR1022306.contigs.RAST.CDS.584